Pathway: Cationic antimicrobial peptide (CAMP) resistance - Alteromonas stellipolaris LMG 21861
KEGG pathway asq01503
Organism: Alteromonas stellipolaris LMG 21861 (Prokaryotes > Bacteria > other Gammaproteobacteria > Alteromonas)
Genes are placed on KEGG's reference pathway by orthology. The organism may not use every step.
Class: Human Diseases > Drug resistance: antimicrobial

Interactions and regulation (reference wiring, genes placed by orthology)
Key: -> activation, -| inhibition, => induced expression, =| repressed expression, --- binding, -+- dissociation, ..> indirect effect, -/- lost interaction, ... state change.
C18G peptide -> AVL57_09345 [phoQ]
AVL57_09345 [phoQ] -> AVL57_09340 [phoP]
AVL57_10720 [sapA] --- AVL57_10725 [sapB]
AVL57_03420 [cpxA] -> AVL57_03415 [cpxR]
AVL57_03415 [cpxR] => AVL57_19425 [amiABC]; AVL57_04585 [dsbA]; AVL57_04485 [PPIA]
AVL57_10735 [sapD] --- AVL57_10725 [sapB]
AVL57_10740 [sapF] --- AVL57_10730 [sapC]
AVL57_02145 [acrA] group (AVL57_02145 [acrA], AVL57_04655 [acrA], AVL57_07315 [acrA], AVL57_09970 [acrA], AVL57_19515 [acrA]) --- AVL57_02150 [acrB] group (AVL57_02150 [acrB], AVL57_04660 [acrB], AVL57_07320 [acrB], AVL57_09975 [acrB])
the complex of AVL57_02145 [acrA] group + AVL57_02150 [acrB] group --- tolC
AVL57_06055 [lpxA] -> KDO2-lipid A

Genes
AVL57_09345: histidine kinase [K07637; EC 2.7.13.3]
AVL57_09340: two-component system response regulator [K07660]
AVL57_00105: hydrolase [K03760; EC 2.7.8.43]
AVL57_00110: sulfatase [K03760; EC 2.7.8.43]
AVL57_10720: peptide ABC transporter substrate-binding protein [K19226]
AVL57_10725: peptide ABC transporter permease [K19227]
AVL57_10730: peptide ABC transporter permease [K19228]
AVL57_10735: peptide ABC transporter ATP-binding protein [K19229]
AVL57_10740: peptide ABC transporter ATP-binding protein [K19230]
AVL57_03420: histidine kinase [K07640; EC 2.7.13.3]
AVL57_03415: two-component system response regulator [K07662]
AVL57_19425: N-acetylmuramoyl-L-alanine amidase [K01448; EC 3.5.1.28]
AVL57_04585: disulfide bond formation protein DsbA [K03673; EC 1.8.4.15]
AVL57_04485: peptidylprolyl isomerase [K03767; EC 5.2.1.8]
AVL57_02145: efflux transporter periplasmic adaptor subunit [K03585]
AVL57_04655: efflux transporter periplasmic adaptor subunit [K03585]
AVL57_07315: efflux transporter periplasmic adaptor subunit [K03585]
AVL57_09970: efflux transporter periplasmic adaptor subunit [K03585]
AVL57_19515: efflux transporter periplasmic adaptor subunit [K03585]
AVL57_02150: multidrug transporter [K18138]
AVL57_04660: multidrug transporter AcrB [K18138]
AVL57_07320: acriflavin resistance protein [K18138]
AVL57_09975: multidrug transporter AcrB [K18138]
AVL57_19520: acriflavine resistance protein
tolC (AVL57_04395): outer membrane channel protein [K12340]
AVL57_06055: acyl-[acyl-carrier-protein]--UDP-N-acetylglucosamine O-acyltransferase [K00677; EC 2.3.1.129]
